# Glycine, serine and threonine metabolism - Cutibacterium acnes TypeIA2 P.acn17
KEGG pathway pav00260
Organism: Cutibacterium acnes TypeIA2 P.acn17 (Prokaryotes > Bacteria > Actinomycetota > Cutibacterium)
The steps and any description are KEGG's general ones. This genome's genes are matched to them by orthology.
Only part of this genome's gene assignments is listed here.
Class: Metabolism > Amino acid metabolism

Serine is derived from 3-phospho-D-glycerate, an intermediate of glycolysis, and glycine is derived from serine. Threonine is an essential amino acid, which animals cannot synthesize. In bacteria and plants, threonine is derived from aspartate.

## Threonine biosynthesis, aspartate => homoserine => threonine (module M00018, complete in this genome)
1. L-Aspartate => 4-Phospho-L-aspartate. ATP + L-Aspartate <=> ADP + 4-Phospho-L-aspartate (R00480, EC 2.7.2.4). Catalysed by aspartate kinase: TIA2EST22_10490.
2. 4-Phospho-L-aspartate => L-Aspartate 4-semialdehyde. L-Aspartate 4-semialdehyde + Orthophosphate + NADP+ <=> 4-Phospho-L-aspartate + NADPH + H+ (R02291, EC 1.2.1.11). Catalysed by aspartate-semialdehyde dehydrogenase: TIA2EST22_01605.
3. L-Aspartate 4-semialdehyde <=> L-Homoserine. L-Homoserine + NAD+ <=> L-Aspartate 4-semialdehyde + NADH + H+ (R01773, EC 1.1.1.3). Catalysed by homoserine dehydrogenase: TIA2EST22_06255. Alternatively: L-Homoserine + NADP+ <=> L-Aspartate 4-semialdehyde + NADPH + H+ (R01775, EC 1.1.1.3). Catalysed by homoserine dehydrogenase: TIA2EST22_06255.
4. L-Homoserine => O-Phospho-L-homoserine. ATP + L-Homoserine <=> ADP + O-Phospho-L-homoserine (R01771, EC 2.7.1.39). Catalysed by homoserine kinase: TIA2EST22_06245.
5. O-Phospho-L-homoserine => L-Threonine. O-Phospho-L-homoserine + H2O <=> L-Threonine + Orthophosphate (R01466, EC 4.2.3.1). Catalysed by threonine synthase: TIA2EST22_06250.

## Serine biosynthesis, glycerate-3P => serine (module M00020, complete in this genome)
1. 3-Phospho-D-glycerate <=> 3-Phosphonooxypyruvate. 3-Phospho-D-glycerate + NAD+ <=> 3-Phosphonooxypyruvate + NADH + H+ (R01513, EC 1.1.1.95). Catalysed by D-3-phosphoglycerate dehydrogenase / 2-oxoglutarate reductase: TIA2EST22_06330.
2. 3-Phosphonooxypyruvate <=> O-Phospho-L-serine. O-Phospho-L-serine + 2-Oxoglutarate <=> 3-Phosphonooxypyruvate + L-Glutamate (R04173, EC 2.6.1.52). Catalysed by phosphoserine aminotransferase: TIA2EST22_02405.
3. O-Phospho-L-serine => L-Serine. O-Phospho-L-serine + H2O <=> L-Serine + Orthophosphate (R00582, EC 3.1.3.3). Catalysed by phosphoserine phosphatase: TIA2EST22_10030.

## Glycine cleavage system (module M00621, complete in this genome)
1. Glycine + Lipoylprotein <=> [Protein]-S8-aminomethyldihydrolipoyllysine + CO2 (R03425, EC 1.4.4.2). Catalysed by glycine cleavage system P protein (glycine dehydrogenase): TIA2EST22_03755.
2. [Protein]-S8-aminomethyldihydrolipoyllysine + Tetrahydrofolate <=> Dihydrolipoylprotein + 5,10-Methylenetetrahydrofolate + Ammonia (R04125, EC 2.1.2.10). Catalysed by glycine cleavage system T protein (aminomethyltransferase): gcvT (TIA2EST22_03765).
3. Dihydrolipoylprotein => Lipoylprotein. Dihydrolipoylprotein + NAD+ <=> Lipoylprotein + NADH + H+ (R03815, EC 1.8.1.4). Catalysed by dihydrolipoyl dehydrogenase: TIA2EST22_06105.
4. From the substrate of step 2: Glycine + Tetrahydrofolate => Ammonia + 5,10-Methylenetetrahydrofolate. Glycine + Tetrahydrofolate + NAD+ <=> 5,10-Methylenetetrahydrofolate + Ammonia + CO2 + NADH + H+ (R01221, EC 1.4.1.27). Catalysed by glycine cleavage system P protein (glycine dehydrogenase): TIA2EST22_03755; dihydrolipoyl dehydrogenase: TIA2EST22_06105; glycine cleavage system T protein (aminomethyltransferase): gcvT.

## Further reactions
Glycine <=> L-Serine. 5,10-Methylenetetrahydrofolate + Glycine + H2O <=> Tetrahydrofolate + L-Serine (R00945, EC 2.1.2.1). Catalysed by glycine hydroxymethyltransferase: TIA2EST22_01855.
L-Serine => Pyruvate. L-Serine <=> Pyruvate + Ammonia (R00220, EC 4.3.1.17). Catalysed by L-serine dehydratase: TIA2EST22_01960.
Glycine <=> L-2-Amino-3-oxobutanoic acid. Acetyl-CoA + Glycine <=> CoA + L-2-Amino-3-oxobutanoic acid (R00371, EC 2.3.1.29). Catalysed by glycine C-acetyltransferase: TIA2EST22_01990.
Aminoacetone => Methylglyoxal. Aminoacetone + H2O + Oxygen <=> Methylglyoxal + Ammonia + Hydrogen peroxide (R02529, EC 1.4.3.4). Catalysed by monoamine oxidase: TIA2EST22_01290.
Glycine => Guanidinoacetate. L-Arginine + Glycine <=> L-Ornithine + Guanidinoacetate (R00565, EC 2.1.4.1). Catalysed by glycine amidinotransferase: TIA2EST22_03190.
L-Threonine => L-2-Amino-3-oxobutanoic acid. L-Threonine + NAD+ <=> L-2-Amino-3-oxobutanoic acid + NADH + H+ (R01465, EC 1.1.1.103). Catalysed by threonine 3-dehydrogenase: tdh (TIA2EST22_01985).
L-Serine => L-Tryptophan. L-Serine + Indoleglycerol phosphate <=> L-Tryptophan + D-Glyceraldehyde 3-phosphate + H2O (R02722, EC 4.2.1.20). Catalysed by tryptophan synthase alpha chain: TIA2EST22_05625; tryptophan synthase beta chain: TIA2EST22_05620.
2-Phospho-D-glycerate <=> 3-Phospho-D-glycerate (R01518, EC 5.4.2.11). Catalysed by 2,3-bisphosphoglycerate-dependent phosphoglycerate mutase: TIA2EST22_01830, TIA2EST22_04075.

## Modules complete in this genome
Serine biosynthesis, glycerate-3P => serine (M00020)
Threonine biosynthesis, aspartate => homoserine => threonine (M00018)
Glycine cleavage system (M00621)
